# Biosynthesis of various plant secondary metabolites - Staphylococcus aureus subsp. aureus Mu50 (MRSA/VISA)
KEGG pathway sav00999
Organism: Staphylococcus aureus subsp. aureus Mu50 (MRSA/VISA) (Prokaryotes > Bacteria > Bacilli > Staphylococcus)
Derived from the reference map by orthology, which does not show that the pathway is active here.
Class: Metabolism > Biosynthesis of other secondary metabolites

## Reactions
* L-Methionine => S-Adenosyl-L-methionine. Orthophosphate + Diphosphate + S-Adenosyl-L-methionine <=> ATP + L-Methionine + H2O (R00177, EC 2.5.1.6). Catalysed by S-adenosylmethionine synthetase: metK (SAV1790).
* 3-Dehydroshikimate => 3,5-Dehydroshikimate. 3-Dehydroshikimate + NADP+ <=> 3,5-Dehydroshikimate + NADPH + H+ (R12885, EC 1.1.1.25). Catalysed by shikimate dehydrogenase: aroE (SAV1596).
